Lightreactions in an organism or community that the file does not name (part 23 of 70)
Subsystem of Model Exported from COBRA Toolbox (emilpaulitz/PCM), a genome-scale metabolic model of an organism or community that the file does not name. It holds 7 reactions and 125 genes.

(continued) ATTanz_1_3G30260 and ATTanz_1_4G14150 and ATTanz_1_5G66040 and AtCg00070 and AtCg00080 and AtCg00220 and AtCg00270 and AtCg00300 and AtCg00550 and AtCg00560 and AtCg00570 and AtCg00580 and AtCg00690 and AtCg00700) or (ATTanz_1_CG10300 and ATTanz_1_CG10500 and ATTanz_1_CG11450 and ATTanz_1_CG11460 and ATTanz_1_1G15490 and ATTanz_1_1G42390 and ATTanz_1_1G59910 and ATTanz_1_1G70640 and ATTanz_1_2G14190 and ATTanz_1_2G29960 and ATTanz_1_3G30260 and ATTanz_1_4G14150 and ATTanz_1_5G66040 and AtCg00070 and AtCg00080 and AtCg00220 and AtCg00270 and AtCg00300 and AtCg00550 and AtCg00560 and AtCg00570 and AtCg00580 and AtCg00690 and AtCg00700) or (ATTanz_1_CG10190 and ATTanz_1_CG10500 and ATTanz_1_CG11450 and ATTanz_1_CG11570 and ATTanz_1_1G15490 and ATTanz_1_1G42390 and ATTanz_1_1G59910 and ATTanz_1_1G70640 and ATTanz_1_2G14190 and ATTanz_1_2G29960 and ATTanz_1_3G30260 and ATTanz_1_4G14150 and ATTanz_1_5G66040 and AtCg00070 and AtCg00080 and AtCg00220 and AtCg00270 and AtCg00300 and AtCg00550 and AtCg00560 and AtCg00570 and AtCg00580 and AtCg00690 and AtCg00700) or (ATTanz_1_CG10360 and ATTanz_1_CG10430 and ATTanz_1_CG11450 and ATTanz_1_CG11460 and ATTanz_1_1G15490 and ATTanz_1_1G42390 and ATTanz_1_1G59910 and ATTanz_1_1G70640 and ATTanz_1_2G14190 and ATTanz_1_2G29960 and ATTanz_1_3G30260 and ATTanz_1_4G14150 and ATTanz_1_5G66040 and AtCg00070 and AtCg00080 and AtCg00220 and AtCg00270 and AtCg00300 and AtCg00550 and AtCg00560 and AtCg00570 and AtCg00580 and AtCg00690 and AtCg00700) or (ATTanz_1_CG10300 and ATTanz_1_CG10590 and ATTanz_1_CG11360 and ATTanz_1_CG11450 and ATTanz_1_1G15490 and ATTanz_1_1G42390 and ATTanz_1_1G59910 and ATTanz_1_1G70640 and ATTanz_1_2G14190 and ATTanz_1_2G29960 and ATTanz_1_3G30260 and ATTanz_1_4G14150 and ATTanz_1_5G66040 and AtCg00070 and AtCg00080 and AtCg00220 and AtCg00270 and AtCg00300 and AtCg00550 and AtCg00560 and AtCg00570 and AtCg00580 and AtCg00690 and AtCg00700) or (ATTanz_1_CG10300 and ATTanz_1_CG10590 and ATTanz_1_CG11350 and ATTanz_1_CG11460 and ATTanz_1_1G15490 and ATTanz_1_1G42390 and ATTanz_1_1G59910 and ATTanz_1_1G70640 and ATTanz_1_2G14190 and ATTanz_1_2G29960 and ATTanz_1_3G30260 and ATTanz_1_4G14150 and ATTanz_1_5G66040 and AtCg00070 and AtCg00080 and AtCg00220 and AtCg00270 and AtCg00300 and AtCg00550 and AtCg00560 and AtCg00570 and AtCg00580 and AtCg00690 and AtCg00700) or (ATTanz_1_CG10190 and ATTanz_1_CG10590 and ATTanz_1_CG11350 and ATTanz_1_CG11570 and ATTanz_1_1G15490 and ATTanz_1_1G42390 and ATTanz_1_1G59910 and ATTanz_1_1G70640 and ATTanz_1_2G14190 and ATTanz_1_2G29960 and ATTanz_1_3G30260 and ATTanz_1_4G14150 and ATTanz_1_5G66040 and AtCg00070 and AtCg00080 and AtCg00220 and AtCg00270 and AtCg00300 and AtCg00550 and AtCg00560 and AtCg00570 and AtCg00580 and AtCg00690 and AtCg00700) or (ATTanz_1_CG10190 and ATTanz_1_CG10590 and ATTanz_1_CG11450 and ATTanz_1_CG11460 and ATTanz_1_1G15490 and ATTanz_1_1G42390 and ATTanz_1_1G59910 and ATTanz_1_1G70640 and ATTanz_1_2G14190 and ATTanz_1_2G29960 and ATTanz_1_3G30260 and ATTanz_1_4G14150 and ATTanz_1_5G66040 and AtCg00070 and AtCg00080 and AtCg00220 and AtCg00270 and AtCg00300 and AtCg00550 and AtCg00560 and AtCg00570 and AtCg00580 and AtCg00690 and AtCg00700) or (ATTanz_1_CG10360 and ATTanz_1_CG10500 and ATTanz_1_CG11250 and ATTanz_1_CG11570 and ATTanz_1_1G15490 and ATTanz_1_1G42390 and ATTanz_1_1G59910 and ATTanz_1_1G70640 and ATTanz_1_2G14190 and ATTanz_1_2G29960 and ATTanz_1_3G30260 and ATTanz_1_4G14150 and ATTanz_1_5G66040 and AtCg00070 and AtCg00080 and AtCg00220 and AtCg00270 and AtCg00300 and AtCg00550 and AtCg00560 and AtCg00570 and AtCg00580 and AtCg00690 and AtCg00700) or (ATTanz_1_CG10360 and ATTanz_1_CG10590 and ATTanz_1_CG11150 and ATTanz_1_CG11570 and ATTanz_1_1G15490 and ATTanz_1_1G42390 and ATTanz_1_1G59910 and ATTanz_1_1G70640 and ATTanz_1_2G14190 and ATTanz_1_2G29960 and ATTanz_1_3G30260 and ATTanz_1_4G14150 and ATTanz_1_5G66040 and AtCg00070 and AtCg00080 and AtCg00220 and AtCg00270 and AtCg00300 and AtCg00550 and AtCg00560 and AtCg00570 and AtCg00580 and AtCg00690 and AtCg00700) or (ATTanz_1_CG10360 and ATTanz_1_CG10500 and ATTanz_1_CG11360 and ATTanz_1_CG11450 and ATTanz_1_1G15490 and ATTanz_1_1G42390 and ATTanz_1_1G59910 and ATTanz_1_1G70640 and ATTanz_1_2G14190 and ATTanz_1_2G29960 and ATTanz_1_3G30260 and ATTanz_1_4G14150 and ATTanz_1_5G66040 and AtCg00070 and AtCg00080 and AtCg00220 and AtCg00270 and AtCg00300 and AtCg00550 and AtCg00560 and AtCg00570 and AtCg00580 and AtCg00690 and AtCg00700) or (ATTanz_1_CG10360 and ATTanz_1_CG10500 and ATTanz_1_CG11350 and ATTanz_1_CG11460 and ATTanz_1_1G15490 and ATTanz_1_1G42390 and ATTanz_1_1G59910 and ATTanz_1_1G70640 and ATTanz_1_2G14190 and ATTanz_1_2G29960 and ATTanz_1_3G30260 and ATTanz_1_4G14150 and ATTanz_1_5G66040 and AtCg00070 and AtCg00080 and AtCg00220 and AtCg00270 and AtCg00300 and AtCg00550 and AtCg00560 and AtCg00570 and AtCg00580 and AtCg00690 and AtCg00700) or (ATTanz_1_CG10110 and ATTanz_1_CG10540 and ATTanz_1_CG11450 and ATTanz_1_CG11570 and ATTanz_1_1G15490 and ATTanz_1_1G42390 and ATTanz_1_1G59910 and ATTanz_1_1G70640 and ATTanz_1_2G14190 and ATTanz_1_2G29960 and ATTanz_1_3G30260 and ATTanz_1_4G14150 and ATTanz_1_5G66040 and AtCg00070 and AtCg00080 and AtCg00220 and AtCg00270 and AtCg00300 and AtCg00550 and AtCg00560 and AtCg00570 and AtCg00580 and AtCg00690 and AtCg00700) or (ATTanz_1_CG10360 and ATTanz_1_CG10590 and ATTanz_1_CG11350 and ATTanz_1_CG11360 and ATTanz_1_1G15490 and ATTanz_1_1G42390 and ATTanz_1_1G59910 and ATTanz_1_1G70640 and ATTanz_1_2G14190 and ATTanz_1_2G29960 and ATTanz_1_3G30260 and ATTanz_1_4G14150 and ATTanz_1_5G66040 and AtCg00070 and AtCg00080 and AtCg00220 and AtCg00270 and AtCg00300 and AtCg00550 and AtCg00560 and AtCg00570 and AtCg00580 and AtCg00690 and AtCg00700) or (ATTanz_1_CG10360 and ATTanz_1_CG10590 and ATTanz_1_CG11260 and ATTanz_1_CG11450 and ATTanz_1_1G15490 and ATTanz_1_1G42390 and ATTanz_1_1G59910 and ATTanz_1_1G70640 and ATTanz_1_2G14190 and ATTanz_1_2G29960 and ATTanz_1_3G30260 and ATTanz_1_4G14150 and ATTanz_1_5G66040 and AtCg00070 and AtCg00080 and AtCg00220 and AtCg00270 and AtCg00300 and AtCg00550 and AtCg00560 and AtCg00570 and AtCg00580 and AtCg00690 and AtCg00700) or (ATTanz_1_CG10360 and ATTanz_1_CG10590 and ATTanz_1_CG11250 and ATTanz_1_CG11460 and ATTanz_1_1G15490 and ATTanz_1_1G42390 and ATTanz_1_1G59910 and ATTanz_1_1G70640 and ATTanz_1_2G14190 and ATTanz_1_2G29960 and ATTanz_1_3G30260 and ATTanz_1_4G14150 and ATTanz_1_5G66040 and AtCg00070 and AtCg00080 and AtCg00220 and AtCg00270 and AtCg00300 and AtCg00550 and AtCg00560 and AtCg00570 and AtCg00580 and AtCg00690 and AtCg00700) or (ATTanz_1_CG10300 and ATTanz_1_CG10540 and ATTanz_1_CG11250 and ATTanz_1_CG11570 and ATTanz_1_1G15490 and ATTanz_1_1G42390 and ATTanz_1_1G59910 and ATTanz_1_1G70640 and ATTanz_1_2G14190 and ATTanz_1_2G29960 and ATTanz_1_3G30260 and ATTanz_1_4G14150 and ATTanz_1_5G66040 and AtCg00070 and AtCg00080 and AtCg00220 and AtCg00270 and AtCg00300 and AtCg00550 and AtCg00560 and AtCg00570 and AtCg00580 and AtCg00690 and AtCg00700) or (ATTanz_1_CG10300 and ATTanz_1_CG10540 and ATTanz_1_CG11360 and ATTanz_1_CG11450 and ATTanz_1_1G15490 and ATTanz_1_1G42390 and ATTanz_1_1G59910 and ATTanz_1_1G70640 and ATTanz_1_2G14190 and ATTanz_1_2G29960 and ATTanz_1_3G30260 and ATTanz_1_4G14150 and ATTanz_1_5G66040 and AtCg00070 and AtCg00080 and AtCg00220 and AtCg00270 and AtCg00300 and AtCg00550 and AtCg00560 and AtCg00570 and AtCg00580 and AtCg00690 and AtCg00700) or (ATTanz_1_CG10300 and ATTanz_1_CG10540 and ATTanz_1_CG11350 and ATTanz_1_CG11460 and ATTanz_1_1G15490 and ATTanz_1_1G42390 and ATTanz_1_1G59910 and ATTanz_1_1G70640 and ATTanz_1_2G14190 and ATTanz_1_2G29960 and ATTanz_1_3G30260 and ATTanz_1_4G14150 and ATTanz_1_5G66040 and AtCg00070 and AtCg00080 and AtCg00220 and AtCg00270 and AtCg00300 and AtCg00550 and AtCg00560 and AtCg00570 and AtCg00580 and AtCg00690 and AtCg00700) or (ATTanz_1_CG10300 and ATTanz_1_CG10430 and ATTanz_1_CG11350 and ATTanz_1_CG11570 and ATTanz_1_1G15490 and ATTanz_1_1G42390 and ATTanz_1_1G59910 and ATTanz_1_1G70640 and ATTanz_1_2G14190 and ATTanz_1_2G29960 and ATTanz_1_3G30260 and ATTanz_1_4G14150 and ATTanz_1_5G66040 and AtCg00070 and AtCg00080 and AtCg00220 and AtCg00270 and AtCg00300 and AtCg00550 and AtCg00560 and AtCg00570 and AtCg00580 and AtCg00690 and AtCg00700) or (ATTanz_1_CG10190 and ATTanz_1_CG10540 and ATTanz_1_CG11350 and ATTanz_1_CG11570 and ATTanz_1_1G15490 and ATTanz_1_1G42390 and ATTanz_1_1G59910 and ATTanz_1_1G70640 and ATTanz_1_2G14190 and ATTanz_1_2G29960 and ATTanz_1_3G30260 and ATTanz_1_4G14150 and ATTanz_1_5G66040 and AtCg00070 and AtCg00080 and AtCg00220 and AtCg00270 and AtCg00300 and AtCg00550 and AtCg00560 and AtCg00570 and AtCg00580 and AtCg00690 and AtCg00700) or (ATTanz_1_CG10040 and ATTanz_1_CG10590 and ATTanz_1_CG11450 and ATTanz_1_CG11570 and ATTanz_1_1G15490 and ATTanz_1_1G42390 and ATTanz_1_1G59910 and ATTanz_1_1G70640 and ATTanz_1_2G14190 and ATTanz_1_2G29960 and ATTanz_1_3G30260 and ATTanz_1_4G14150 and ATTanz_1_5G66040 and AtCg00070 and AtCg00080 and AtCg00220 and AtCg00270 and AtCg00300 and AtCg00550 and AtCg00560 and AtCg00570 and AtCg00580 and AtCg00690 and AtCg00700) or (ATTanz_1_CG10300 and ATTanz_1_CG10430 and ATTanz_1_CG11450 and ATTanz_1_CG11460 and ATTanz_1_1G15490 and ATTanz_1_1G42390 and ATTanz_1_1G59910 and ATTanz_1_1G70640 and ATTanz_1_2G14190 and ATTanz_1_2G29960 and ATTanz_1_3G30260 and ATTanz_1_4G14150 and ATTanz_1_5G66040 and AtCg00070 and AtCg00080 and AtCg00220 and AtCg00270 and AtCg00300 and AtCg00550 and AtCg00560 and AtCg00570 and AtCg00580 and AtCg00690 and AtCg00700) or (ATTanz_1_CG10190 and ATTanz_1_CG10540 and ATTanz_1_CG11450 and ATTanz_1_CG11460 and ATTanz_1_1G15490 and ATTanz_1_1G42390 and ATTanz_1_1G59910 and ATTanz_1_1G70640 and ATTanz_1_2G14190 and ATTanz_1_2G29960 and ATTanz_1_3G30260 and ATTanz_1_4G14150 and ATTanz_1_5G66040 and AtCg00070 and AtCg00080 and AtCg00220 and AtCg00270 and AtCg00300 and AtCg00550 and AtCg00560 and AtCg00570 and AtCg00580 and AtCg00690 and AtCg00700) or (ATTanz_1_CG10190 and ATTanz_1_CG10430 and ATTanz_1_CG11450 and ATTanz_1_CG11570 and ATTanz_1_1G15490 and ATTanz_1_1G42390 and ATTanz_1_1G59910 and ATTanz_1_1G70640 and ATTanz_1_2G14190 and ATTanz_1_2G29960 and ATTanz_1_3G30260 and ATTanz_1_4G14150 and ATTanz_1_5G66040 and AtCg00070 and AtCg00080 and AtCg00220 and AtCg00270 and AtCg00300 and AtCg00550 and AtCg00560 and AtCg00570 and AtCg00580 and AtCg00690 and AtCg00700) or (ATTanz_1_CG10110 and ATTanz_1_CG10500 and ATTanz_1_CG11450 and ATTanz_1_CG11570 and ATTanz_1_1G15490 and ATTanz_1_1G42390 and ATTanz_1_1G59910 and ATTanz_1_1G70640 and ATTanz_1_2G14190 and ATTanz_1_2G29960 and ATTanz_1_3G30260 and ATTanz_1_4G14150 and ATTanz_1_5G66040 and AtCg00070 and AtCg00080 and AtCg00220 and AtCg00270 and AtCg00300 and AtCg00550 and AtCg00560 and AtCg00570 and AtCg00580 and AtCg00690 and AtCg00700) or (ATTanz_1_CG10360 and ATTanz_1_CG10540 and ATTanz_1_CG11150 and ATTanz_1_CG11570 and ATTanz_1_1G15490 and ATTanz_1_1G42390 and ATTanz_1_1G59910 and ATTanz_1_1G70640 and ATTanz_1_2G14190 and ATTanz_1_2G29960 and ATTanz_1_3G30260 and ATTanz_1_4G14150 and ATTanz_1_5G66040 and AtCg00070 and AtCg00080 and AtCg00220 and AtCg00270 and AtCg00300 and AtCg00550 and AtCg00560 and AtCg00570 and AtCg00580 and AtCg00690 and AtCg00700) or (ATTanz_1_CG10300 and ATTanz_1_CG10500 and ATTanz_1_CG11250 and ATTanz_1_CG11570 and ATTanz_1_1G15490 and ATTanz_1_1G42390 and ATTanz_1_1G59910 and ATTanz_1_1G70640 and ATTanz_1_2G14190 and ATTanz_1_2G29960 and ATTanz_1_3G30260 and ATTanz_1_4G14150 and ATTanz_1_5G66040 and AtCg00070 and AtCg00080 and AtCg00220 and AtCg00270 and AtCg00300 and AtCg00550 and AtCg00560 and AtCg00570 and AtCg00580 and AtCg00690 and AtCg00700) or (ATTanz_1_CG10110 and ATTanz_1_CG10590 and ATTanz_1_CG11350 and ATTanz_1_CG11570 and ATTanz_1_1G15490 and ATTanz_1_1G42390 and ATTanz_1_1G59910 and ATTanz_1_1G70640 and ATTanz_1_2G14190 and ATTanz_1_2G29960 and ATTanz_1_3G30260 and ATTanz_1_4G14150 and ATTanz_1_5G66040 and AtCg00070 and AtCg00080 and AtCg00220 and AtCg00270 and AtCg00300 and AtCg00550 and AtCg00560 and AtCg00570 and AtCg00580 and AtCg00690 and AtCg00700) or (ATTanz_1_CG10360 and ATTanz_1_CG10540 and ATTanz_1_CG11350 and ATTanz_1_CG11360 and ATTanz_1_1G15490 and ATTanz_1_1G42390 and ATTanz_1_1G59910 and ATTanz_1_1G70640 and ATTanz_1_2G14190 and ATTanz_1_2G29960 and ATTanz_1_3G30260 and ATTanz_1_4G14150 and ATTanz_1_5G66040 and AtCg00070 and AtCg00080 and AtCg00220 and AtCg00270 and AtCg00300 and AtCg00550 and AtCg00560 and AtCg00570 and AtCg00580 and AtCg00690 and AtCg00700) or (ATTanz_1_CG10360 and ATTanz_1_CG10540 and ATTanz_1_CG11260 and ATTanz_1_CG11450 and ATTanz_1_1G15490 and ATTanz_1_1G42390 and ATTanz_1_1G59910 and ATTanz_1_1G70640 and ATTanz_1_2G14190 and ATTanz_1_2G29960 and ATTanz_1_3G30260 and ATTanz_1_4G14150 and ATTanz_1_5G66040 and AtCg00070 and AtCg00080 and AtCg00220 and AtCg00270 and AtCg00300 and AtCg00550 and AtCg00560 and AtCg00570 and AtCg00580 and AtCg00690 and AtCg00700) or (ATTanz_1_CG10360 and ATTanz_1_CG10540 and ATTanz_1_CG11250 and ATTanz_1_CG11460 and ATTanz_1_1G15490 and ATTanz_1_1G42390 and ATTanz_1_1G59910 and ATTanz_1_1G70640 and ATTanz_1_2G14190 and ATTanz_1_2G29960 and ATTanz_1_3G30260 and ATTanz_1_4G14150 and ATTanz_1_5G66040 and AtCg00070 and AtCg00080 and AtCg00220 and AtCg00270 and AtCg00300 and AtCg00550 and AtCg00560 and AtCg00570 and AtCg00580 and AtCg00690 and AtCg00700) or (ATTanz_1_CG10360 and ATTanz_1_CG10430 and ATTanz_1_CG11250 and ATTanz_1_CG11570 and ATTanz_1_1G15490 and ATTanz_1_1G42390 and ATTanz_1_1G59910 and ATTanz_1_1G70640 and ATTanz_1_2G14190 and ATTanz_1_2G29960 and ATTanz_1_3G30260 and ATTanz_1_4G14150 and ATTanz_1_5G66040 and AtCg00070 and AtCg00080 and AtCg00220 and AtCg00270 and AtCg00300 and AtCg00550 and AtCg00560 and AtCg00570 and AtCg00580 and AtCg00690 and AtCg00700) or (ATTanz_1_CG10300 and ATTanz_1_CG10590 and ATTanz_1_CG11150 and ATTanz_1_CG11570 and ATTanz_1_1G15490 and ATTanz_1_1G42390 and ATTanz_1_1G59910 and ATTanz_1_1G70640 and ATTanz_1_2G14190 and ATTanz_1_2G29960 and ATTanz_1_3G30260 and ATTanz_1_4G14150 and ATTanz_1_5G66040 and AtCg00070 and AtCg00080 and AtCg00220 and AtCg00270 and AtCg00300 and AtCg00550 and AtCg00560 and AtCg00570 and AtCg00580 and AtCg00690 and AtCg00700) or (ATTanz_1_CG10300 and ATTanz_1_CG10500 and ATTanz_1_CG11360 and ATTanz_1_CG11450 and ATTanz_1_1G15490 and ATTanz_1_1G42390 and ATTanz_1_1G59910 and ATTanz_1_1G70640 and ATTanz_1_2G14190 and ATTanz_1_2G29960 and ATTanz_1_3G30260 and ATTanz_1_4G14150 and ATTanz_1_5G66040 and AtCg00070 and AtCg00080 and AtCg00220 and AtCg00270 and AtCg00300 and AtCg00550 and AtCg00560 and AtCg00570 and AtCg00580 and AtCg00690 and AtCg00700) or (ATTanz_1_CG10300 and ATTanz_1_CG10500 and ATTanz_1_CG11350 and ATTanz_1_CG11460 and ATTanz_1_1G15490 and ATTanz_1_1G42390 and ATTanz_1_1G59910 and ATTanz_1_1G70640 and ATTanz_1_2G14190 and ATTanz_1_2G29960 and ATTanz_1_3G30260 and ATTanz_1_4G14150 and ATTanz_1_5G66040 and AtCg00070 and AtCg00080 and AtCg00220 and AtCg00270 and AtCg00300 and AtCg00550 and AtCg00560 and AtCg00570 and AtCg00580 and AtCg00690 and AtCg00700) or (ATTanz_1_CG10190 and ATTanz_1_CG10500 and ATTanz_1_CG11350 and ATTanz_1_CG11570 and ATTanz_1_1G15490 and ATTanz_1_1G42390 and ATTanz_1_1G59910 and ATTanz_1_1G70640 and ATTanz_1_2G14190 and ATTanz_1_2G29960 and ATTanz_1_3G30260 and ATTanz_1_4G14150 and ATTanz_1_5G66040 and AtCg00070 and AtCg00080 and AtCg00220 and AtCg00270 and AtCg00300 and AtCg00550 and AtCg00560 and AtCg00570 and AtCg00580 and AtCg00690 and AtCg00700) or (ATTanz_1_CG10110 and ATTanz_1_CG10590 and ATTanz_1_CG11450 and ATTanz_1_CG11460 and ATTanz_1_1G15490 and ATTanz_1_1G42390 and ATTanz_1_1G59910 and ATTanz_1_1G70640 and ATTanz_1_2G14190 and ATTanz_1_2G29960 and ATTanz_1_3G30260 and ATTanz_1_4G14150 and ATTanz_1_5G66040 and AtCg00070 and AtCg00080 and AtCg00220 and AtCg00270 and AtCg00300 and AtCg00550 and AtCg00560 and AtCg00570 and AtCg00580 and AtCg00690 and AtCg00700) or (ATTanz_1_CG10360 and ATTanz_1_CG10430 and ATTanz_1_CG11360 and ATTanz_1_CG11450 and ATTanz_1_1G15490 and ATTanz_1_1G42390 and ATTanz_1_1G59910 and ATTanz_1_1G70640 and ATTanz_1_2G14190 and ATTanz_1_2G29960 and ATTanz_1_3G30260 and ATTanz_1_4G14150 and ATTanz_1_5G66040 and AtCg00070 and AtCg00080 and AtCg00220 and AtCg00270 and AtCg00300 and AtCg00550 and AtCg00560 and AtCg00570 and AtCg00580 and AtCg00690 and AtCg00700) or (ATTanz_1_CG10360 and ATTanz_1_CG10430 and ATTanz_1_CG11350 and ATTanz_1_CG11460 and ATTanz_1_1G15490 and ATTanz_1_1G42390 and ATTanz_1_1G59910 and ATTanz_1_1G70640 and ATTanz_1_2G14190 and ATTanz_1_2G29960 and ATTanz_1_3G30260 and ATTanz_1_4G14150 and ATTanz_1_5G66040 and AtCg00070 and AtCg00080 and AtCg00220 and AtCg00270 and AtCg00300 and AtCg00550 and AtCg00560 and AtCg00570 and AtCg00580 and AtCg00690 and AtCg00700) or (ATTanz_1_CG10300 and ATTanz_1_CG10590 and ATTanz_1_CG11350 and ATTanz_1_CG11360 and ATTanz_1_1G15490 and ATTanz_1_1G42390 and ATTanz_1_1G59910 and ATTanz_1_1G70640 and ATTanz_1_2G14190 and ATTanz_1_2G29960 and ATTanz_1_3G30260 and ATTanz_1_4G14150 and ATTanz_1_5G66040 and AtCg00070 and AtCg00080 and AtCg00220 and AtCg00270 and AtCg00300 and AtCg00550 and AtCg00560 and AtCg00570 and AtCg00580 and AtCg00690 and AtCg00700) or (ATTanz_1_CG10300 and ATTanz_1_CG10590 and ATTanz_1_CG11260 and ATTanz_1_CG11450 and ATTanz_1_1G15490 and ATTanz_1_1G42390 and ATTanz_1_1G59910 and ATTanz_1_1G70640 and ATTanz_1_2G14190 and ATTanz_1_2G29960 and ATTanz_1_3G30260 and ATTanz_1_4G14150 and ATTanz_1_5G66040 and AtCg00070 and AtCg00080 and AtCg00220 and AtCg00270 and AtCg00300 and AtCg00550 and AtCg00560 and AtCg00570 and AtCg00580 and AtCg00690 and AtCg00700) or (ATTanz_1_CG10300 and ATTanz_1_CG10590 and ATTanz_1_CG11250 and ATTanz_1_CG11460 and ATTanz_1_1G15490 and ATTanz_1_1G42390 and ATTanz_1_1G59910 and ATTanz_1_1G70640 and ATTanz_1_2G14190 and ATTanz_1_2G29960 and ATTanz_1_3G30260 and ATTanz_1_4G14150 and ATTanz_1_5G66040 and AtCg00070 and AtCg00080 and AtCg00220 and AtCg00270 and AtCg00300 and AtCg00550 and AtCg00560 and AtCg00570 and AtCg00580 and AtCg00690 and AtCg00700) or (ATTanz_1_CG10190 and ATTanz_1_CG10590 and ATTanz_1_CG11250 and ATTanz_1_CG11570 and ATTanz_1_1G15490 and ATTanz_1_1G42390 and ATTanz_1_1G59910 and ATTanz_1_1G70640 and ATTanz_1_2G14190 and ATTanz_1_2G29960 and ATTanz_1_3G30260 and ATTanz_1_4G14150 and ATTanz_1_5G66040 and AtCg00070 and AtCg00080 and AtCg00220 and AtCg00270 and AtCg00300 and AtCg00550 and AtCg00560 and AtCg00570 and AtCg00580 and AtCg00690 and AtCg00700) or (ATTanz_1_CG10190 and ATTanz_1_CG10500 and ATTanz_1_CG11450 and ATTanz_1_CG11460 and ATTanz_1_1G15490 and ATTanz_1_1G42390 and ATTanz_1_1G59910 and ATTanz_1_1G70640 and ATTanz_1_2G14190 and ATTanz_1_2G29960 and ATTanz_1_3G30260 and ATTanz_1_4G14150 and ATTanz_1_5G66040 and AtCg00070 and AtCg00080 and AtCg00220 and AtCg00270 and AtCg00300 and AtCg00550 and AtCg00560 and AtCg00570 and AtCg00580 and AtCg00690 and AtCg00700) or (ATTanz_1_CG10040 and ATTanz_1_CG10540 and ATTanz_1_CG11450 and ATTanz_1_CG11570 and ATTanz_1_1G15490 and ATTanz_1_1G42390 and ATTanz_1_1G59910 and ATTanz_1_1G70640 and ATTanz_1_2G14190 and ATTanz_1_2G29960 and ATTanz_1_3G30260 and ATTanz_1_4G14150 and ATTanz_1_5G66040 and AtCg00070 and AtCg00080 and AtCg00220 and AtCg00270 and AtCg00300 and AtCg00550 and AtCg00560 and AtCg00570 and AtCg00580 and AtCg00690 and AtCg00700) or (ATTanz_1_CG10190 and ATTanz_1_CG10590 and ATTanz_1_CG11360 and ATTanz_1_CG11450 and ATTanz_1_1G15490 and ATTanz_1_1G42390 and ATTanz_1_1G59910 and ATTanz_1_1G70640 and ATTanz_1_2G14190 and ATTanz_1_2G29960 and ATTanz_1_3G30260 and ATTanz_1_4G14150 and ATTanz_1_5G66040 and AtCg00070 and AtCg00080 and AtCg00220 and AtCg00270 and AtCg00300 and AtCg00550 and AtCg00560 and AtCg00570 and AtCg00580 and AtCg00690 and AtCg00700) or (ATTanz_1_CG10190 and ATTanz_1_CG10590 and ATTanz_1_CG11350 and ATTanz_1_CG11460 and ATTanz_1_1G15490 and ATTanz_1_1G42390 and ATTanz_1_1G59910 and ATTanz_1_1G70640 and ATTanz_1_2G14190 and ATTanz_1_2G29960 and ATTanz_1_3G30260 and ATTanz_1_4G14150 and ATTanz_1_5G66040 and AtCg00070 and AtCg00080 and AtCg00220 and AtCg00270 and AtCg00300 and AtCg00550 and AtCg00560 and AtCg00570 and AtCg00580 and AtCg00690 and AtCg00700) or (ATTanz_1_CG10360 and ATTanz_1_CG10500 and ATTanz_1_CG11150 and ATTanz_1_CG11570 and ATTanz_1_1G15490 and ATTanz_1_1G42390 and ATTanz_1_1G59910 and ATTanz_1_1G70640 and ATTanz_1_2G14190 and ATTanz_1_2G29960 and ATTanz_1_3G30260 and ATTanz_1_4G14150 and ATTanz_1_5G66040 and AtCg00070 and AtCg00080 and AtCg00220 and AtCg00270 and AtCg00300 and AtCg00550 and AtCg00560 and AtCg00570 and AtCg00580 and AtCg00690 and AtCg00700) or (ATTanz_1_CG10360 and ATTanz_1_CG10500 and ATTanz_1_CG11350 and ATTanz_1_CG11360 and ATTanz_1_1G15490 and ATTanz_1_1G42390 and ATTanz_1_1G59910 and ATTanz_1_1G70640 and ATTanz_1_2G14190 and ATTanz_1_2G29960 and ATTanz_1_3G30260 and ATTanz_1_4G14150 and ATTanz_1_5G66040 and AtCg00070 and AtCg00080 and AtCg00220 and AtCg00270 and AtCg00300 and AtCg00550 and AtCg00560 and AtCg00570 and AtCg00580 and AtCg00690 and AtCg00700) or (ATTanz_1_CG10360 and ATTanz_1_CG10500 and ATTanz_1_CG11260 and ATTanz_1_CG11450 and ATTanz_1_1G15490 and ATTanz_1_1G42390 and ATTanz_1_1G59910 and ATTanz_1_1G70640 and ATTanz_1_2G14190 and ATTanz_1_2G29960 and ATTanz_1_3G30260 and ATTanz_1_4G14150 and ATTanz_1_5G66040 and AtCg00070 and AtCg00080 and AtCg00220 and AtCg00270 and AtCg00300 and AtCg00550 and AtCg00560 and AtCg00570 and AtCg00580 and AtCg00690 and AtCg00700) or (ATTanz_1_CG10360 and ATTanz_1_CG10500 and ATTanz_1_CG11250 and ATTanz_1_CG11460 and ATTanz_1_1G15490 and ATTanz_1_1G42390 and ATTanz_1_1G59910 and ATTanz_1_1G70640 and ATTanz_1_2G14190 and ATTanz_1_2G29960 and ATTanz_1_3G30260 and ATTanz_1_4G14150 and ATTanz_1_5G66040 and AtCg00070 and AtCg00080 and AtCg00220 and AtCg00270 and AtCg00300 and AtCg00550 and AtCg00560 and AtCg00570 and AtCg00580 and AtCg00690 and AtCg00700) or (ATTanz_1_CG10110 and ATTanz_1_CG10540 and ATTanz_1_CG11350 and ATTanz_1_CG11570 and ATTanz_1_1G15490 and ATTanz_1_1G42390 and ATTanz_1_1G59910 and ATTanz_1_1G70640 and ATTanz_1_2G14190 and ATTanz_1_2G29960 and ATTanz_1_3G30260 and ATTanz_1_4G14150 and ATTanz_1_5G66040 and AtCg00070 and AtCg00080 and AtCg00220 and AtCg00270 and AtCg00300 and AtCg00550 and AtCg00560 and AtCg00570 and AtCg00580 and AtCg00690 and AtCg00700) or (ATTanz_1_CG10360 and ATTanz_1_CG10590 and ATTanz_1_CG11260 and ATTanz_1_CG11350 and ATTanz_1_1G15490 and ATTanz_1_1G42390 and ATTanz_1_1G59910 and ATTanz_1_1G70640 and ATTanz_1_2G14190 and ATTanz_1_2G29960 and ATTanz_1_3G30260 and ATTanz_1_4G14150 and ATTanz_1_5G66040 and AtCg00070 and AtCg00080 and AtCg00220 and AtCg00270 and AtCg00300 and AtCg00550 and AtCg00560 and AtCg00570 and AtCg00580 and AtCg00690 and AtCg00700) or (ATTanz_1_CG10360 and ATTanz_1_CG10590 and ATTanz_1_CG11250 and ATTanz_1_CG11360 and ATTanz_1_1G15490 and ATTanz_1_1G42390 and ATTanz_1_1G59910 and ATTanz_1_1G70640 and ATTanz_1_2G14190 and ATTanz_1_2G29960 and ATTanz_1_3G30260 and ATTanz_1_4G14150 and ATTanz_1_5G66040 and AtCg00070 and AtCg00080 and AtCg00220 and AtCg00270 and AtCg00300 and AtCg00550 and AtCg00560 and AtCg00570 and AtCg00580 and AtCg00690 and AtCg00700) or (ATTanz_1_CG10360 and ATTanz_1_CG10590 and ATTanz_1_CG11160 and ATTanz_1_CG11450 and ATTanz_1_1G15490 and ATTanz_1_1G42390 and ATTanz_1_1G59910 and ATTanz_1_1G70640 and ATTanz_1_2G14190 and ATTanz_1_2G29960 and ATTanz_1_3G30260 and ATTanz_1_4G14150 and ATTanz_1_5G66040 and AtCg00070 and AtCg00080 and AtCg00220 and AtCg00270 and AtCg00300 and AtCg00550 and AtCg00560 and AtCg00570 and AtCg00580 and AtCg00690 and AtCg00700) or (ATTanz_1_CG10360 and ATTanz_1_CG10590 and ATTanz_1_CG11150 and ATTanz_1_CG11460 and ATTanz_1_1G15490 and ATTanz_1_1G42390 and ATTanz_1_1G59910 and ATTanz_1_1G70640 and ATTanz_1_2G14190 and ATTanz_1_2G29960 and ATTanz_1_3G30260 and ATTanz_1_4G14150 and ATTanz_1_5G66040 and AtCg00070 and AtCg00080 and AtCg00220 and AtCg00270 and AtCg00300 and AtCg00550 and AtCg00560 and AtCg00570 and AtCg00580 and AtCg00690 and AtCg00700) or (ATTanz_1_CG10300 and ATTanz_1_CG10540 and ATTanz_1_CG11150 and ATTanz_1_CG11570 and ATTanz_1_1G15490 and ATTanz_1_1G42390 and ATTanz_1_1G59910 and ATTanz_1_1G70640 and ATTanz_1_2G14190 and ATTanz_1_2G29960 and ATTanz_1_3G30260 and ATTanz_1_4G14150 and ATTanz_1_5G66040 and AtCg00070 and AtCg00080 and AtCg00220 and AtCg00270 and AtCg00300 and AtCg00550 and AtCg00560 and AtCg00570 and AtCg00580 and AtCg00690 and AtCg00700) or (ATTanz_1_CG10110 and ATTanz_1_CG10540 and ATTanz_1_CG11450 and ATTanz_1_CG11460 and ATTanz_1_1G15490 and ATTanz_1_1G42390 and ATTanz_1_1G59910 and ATTanz_1_1G70640 and ATTanz_1_2G14190 and ATTanz_1_2G29960 and ATTanz_1_3G30260 and ATTanz_1_4G14150 and ATTanz_1_5G66040 and AtCg00070 and AtCg00080 and AtCg00220 and AtCg00270 and AtCg00300 and AtCg00550 and AtCg00560 and AtCg00570 and AtCg00580 and AtCg00690 and AtCg00700) or (ATTanz_1_CG10110 and ATTanz_1_CG10430 and ATTanz_1_CG11450 and ATTanz_1_CG11570 and ATTanz_1_1G15490 and ATTanz_1_1G42390 and ATTanz_1_1G59910 and ATTanz_1_1G70640 and ATTanz_1_2G14190 and ATTanz_1_2G29960 and ATTanz_1_3G30260 and ATTanz_1_4G14150 and ATTanz_1_5G66040 and AtCg00070 and AtCg00080 and AtCg00220 and AtCg00270 and AtCg00300 and AtCg00550 and AtCg00560 and AtCg00570 and AtCg00580 and AtCg00690 and AtCg00700) or (ATTanz_1_CG10040 and ATTanz_1_CG10500 and ATTanz_1_CG11450 and ATTanz_1_CG11570 and ATTanz_1_1G15490 and ATTanz_1_1G42390 and ATTanz_1_1G59910 and ATTanz_1_1G70640 and ATTanz_1_2G14190 and ATTanz_1_2G29960 and ATTanz_1_3G30260 and ATTanz_1_4G14150 and ATTanz_1_5G66040 and AtCg00070 and AtCg00080 and AtCg00220 and AtCg00270 and AtCg00300 and AtCg00550 and AtCg00560 and AtCg00570 and AtCg00580 and AtCg00690 and AtCg00700) or (ATTanz_1_CG10360 and ATTanz_1_CG10590 and ATTanz_1_CG11030 and ATTanz_1_CG11570 and ATTanz_1_1G15490 and ATTanz_1_1G42390 and ATTanz_1_1G59910 and ATTanz_1_1G70640 and ATTanz_1_2G14190 and ATTanz_1_2G29960 and ATTanz_1_3G30260 and ATTanz_1_4G14150 and ATTanz_1_5G66040 and AtCg00070 and AtCg00080 and AtCg00220 and AtCg00270 and AtCg00300 and AtCg00550 and AtCg00560 and AtCg00570 and AtCg00580 and AtCg00690 and AtCg00700) or (ATTanz_1_CG10300 and ATTanz_1_CG10540 and ATTanz_1_CG11350 and ATTanz_1_CG11360 and ATTanz_1_1G15490 and ATTanz_1_1G42390 and ATTanz_1_1G59910 and ATTanz_1_1G70640 and ATTanz_1_2G14190 and ATTanz_1_2G29960 and ATTanz_1_3G30260 and ATTanz_1_4G14150 and ATTanz_1_5G66040 and AtCg00070 and AtCg00080 and AtCg00220 and AtCg00270 and AtCg00300 and AtCg00550 and AtCg00560 and AtCg00570 and AtCg00580 and AtCg00690 and AtCg00700) or (ATTanz_1_CG10300 and ATTanz_1_CG10540 and ATTanz_1_CG11260 and ATTanz_1_CG11450 and ATTanz_1_1G15490 and ATTanz_1_1G42390 and ATTanz_1_1G59910 and ATTanz_1_1G70640 and ATTanz_1_2G14190 and ATTanz_1_2G29960 and ATTanz_1_3G30260 and ATTanz_1_4G14150 and ATTanz_1_5G66040 and AtCg00070 and AtCg00080 and AtCg00220 and AtCg00270 and AtCg00300 and AtCg00550 and AtCg00560 and AtCg00570 and AtCg00580 and AtCg00690 and AtCg00700) or (ATTanz_1_CG10300 and ATTanz_1_CG10540 and ATTanz_1_CG11250 and ATTanz_1_CG11460 and ATTanz_1_1G15490 and ATTanz_1_1G42390 and ATTanz_1_1G59910 and ATTanz_1_1G70640 and ATTanz_1_2G14190 and ATTanz_1_2G29960 and ATTanz_1_3G30260 and ATTanz_1_4G14150 and ATTanz_1_5G66040 and AtCg00070 and AtCg00080 and AtCg00220 and AtCg00270 and AtCg00300 and AtCg00550 and AtCg00560 and AtCg00570 and AtCg00580 and AtCg00690 and AtCg00700) or (ATTanz_1_CG10300 and ATTanz_1_CG10430 and ATTanz_1_CG11250 and ATTanz_1_CG11570 and ATTanz_1_1G15490 and ATTanz_1_1G42390 and ATTanz_1_1G59910 and ATTanz_1_1G70640 and ATTanz_1_2G14190 and ATTanz_1_2G29960 and ATTanz_1_3G30260 and ATTanz_1_4G14150 and ATTanz_1_5G66040 and AtCg00070 and AtCg00080 and AtCg00220 and AtCg00270 and AtCg00300 and AtCg00550 and AtCg00560 and AtCg00570 and AtCg00580 and AtCg00690 and AtCg00700) or (ATTanz_1_CG10190 and ATTanz_1_CG10540 and ATTanz_1_CG11250 and ATTanz_1_CG11570 and ATTanz_1_1G15490 and ATTanz_1_1G42390 and ATTanz_1_1G59910 and ATTanz_1_1G70640 and ATTanz_1_2G14190 and ATTanz_1_2G29960 and ATTanz_1_3G30260 and ATTanz_1_4G14150 and ATTanz_1_5G66040 and AtCg00070 and AtCg00080 and AtCg00220 and AtCg00270 and AtCg00300 and AtCg00550 and AtCg00560 and AtCg00570 and AtCg00580 and AtCg00690 and AtCg00700) or (ATTanz_1_CG10040 and ATTanz_1_CG10590 and ATTanz_1_CG11350 and ATTanz_1_CG11570 and ATTanz_1_1G15490 and ATTanz_1_1G42390 and ATTanz_1_1G59910 and ATTanz_1_1G70640 and ATTanz_1_2G14190 and ATTanz_1_2G29960 and ATTanz_1_3G30260 and ATTanz_1_4G14150 and ATTanz_1_5G66040 and AtCg00070 and AtCg00080 and AtCg00220 and AtCg00270 and AtCg00300 and AtCg00550 and AtCg00560 and AtCg00570 and AtCg00580 and AtCg00690 and AtCg00700) or (ATTanz_1_CG10300 and ATTanz_1_CG10430 and ATTanz_1_CG11360 and ATTanz_1_CG11450 and ATTanz_1_1G15490 and ATTanz_1_1G42390 and ATTanz_1_1G59910 and ATTanz_1_1G70640 and ATTanz_1_2G14190 and ATTanz_1_2G29960 and ATTanz_1_3G30260 and ATTanz_1_4G14150 and ATTanz_1_5G66040 and AtCg00070 and AtCg00080 and AtCg00220 and AtCg00270 and AtCg00300 and AtCg00550 and AtCg00560 and AtCg00570 and AtCg00580 and AtCg00690 and AtCg00700) or (ATTanz_1_CG10300 and ATTanz_1_CG10430 and ATTanz_1_CG11350 and ATTanz_1_CG11460 and ATTanz_1_1G15490 and ATTanz_1_1G42390 and ATTanz_1_1G59910 and ATTanz_1_1G70640 and ATTanz_1_2G14190 and ATTanz_1_2G29960 and ATTanz_1_3G30260 and ATTanz_1_4G14150 and ATTanz_1_5G66040 and AtCg00070 and AtCg00080 and AtCg00220 and AtCg00270 and AtCg00300 and AtCg00550 and AtCg00560 and AtCg00570 and AtCg00580 and AtCg00690 and AtCg00700) or (ATTanz_1_CG10190 and ATTanz_1_CG10540 and ATTanz_1_CG11360 and ATTanz_1_CG11450 and ATTanz_1_1G15490 and ATTanz_1_1G42390 and ATTanz_1_1G59910 and ATTanz_1_1G70640 and ATTanz_1_2G14190 and ATTanz_1_2G29960 and ATTanz_1_3G30260 and